# Cardiolipin Biosynthesis CL(14:0/15:0/17:0/23:0) (SMP0199390, PW201083)

Organism: Homo sapiens
Category: Metabolite Pathway / Metabolic

## Summary
Cardiolipin (CL) is an important component of the inner mitochondrial membrane where it constitutes about 20% of the total lipid composition. It is essential for the optimal function of numerous enzymes that are involved in mitochondrial energy metabolism (Wikipedia). Cardiolipin biosynthesis occurs mainly in the mitochondria, but there also exists an alternative synthesis route for CDP-diacylglycerol that takes place in the endoplasmic reticulum. This second route may supplement this pathway. All membrane-localized enzymes are coloured dark green in the image. First, dihydroxyacetone phosphate (or glycerone phosphate) from glycolysis is used by the cytosolic enzyme glycerol-3-phosphate dehydrogenase [NAD(+)] to synthesize sn-glycerol 3-phosphate. Second, the mitochondrial outer membrane enzyme glycerol-3-phosphate acyltransferase esterifies an acyl-group to the sn-1 position of sn-glycerol 3-phosphate to form 1-acyl-sn-glycerol 3-phosphate (lysophosphatidic acid or LPA). Third, the enzyme 1-acyl-sn-glycerol-3-phosphate acyltransferase converts LPA into phosphatidic acid (PA or 1,2-diacyl-sn-glycerol 3-phosphate) by esterifying an acyl-group to the sn-2 position of the glycerol backbone. PA is then transferred to the inner mitochondrial membrane to continue cardiolipin synthesis. Fourth, magnesium-dependent phosphatidate cytidylyltransferase catalyzes the conversion of PA into CDP-diacylglycerol. Fifth, CDP-diacylglycerol--glycerol-3-phosphate 3-phosphatidyltransferase synthesizes phosphatidylglycerophosphate (PGP). Sixth, phosphatidylglycerophosphatase and protein-tyrosine phosphatase dephosphorylates PGP to form phosphatidylglycerol (PG). Last, cardiolipin synthase catalyzes the synthesis of cardiolipin by transferring a phosphatidyl group from a second CDP-diacylglycerol to PG. It requires a divalent metal cation cofactor.

## References
PMID 16678169, PMID 21173190, PMID 22409430, PMID 18238778, PMID 24549054, PMID 7772607, PMID 14702039, PMID 17974005